One subsystem of 2a-srb (ModelSEED/ProjectNotebooks), a genome-scale metabolic model of an organism or community that the file does not name: 4 reactions.
The model file names no subsystems; reactions are grouped by the subsystem or pathway that their identifiers have in BiGG, VMH, KEGG or MetaCyc, so a group may be only a fragment of its pathway.

reaction | equation | compartment | EC | gene rule | PMID
carbamate hydro-lyase_c1 | 2 H+ + Carbamate → CO2 + NH3 | cytosol_1 | 3.5.1.110, 4.2.1.104 | - | -
Ammonia:ferredoxin oxidoreductase_c1 | NH3 + 2 H2O + 6 Oxidizedferredoxin → 8 H+ + 6 Reducedferredoxin + Nitrite | cytosol_1 | 1.7.7.1 | - | -
carbamate hydro-lyase_c2 | 2 H+ + Carbamate → CO2 + NH3 | cytosol_2 | 3.5.1.110, 4.2.1.104 | - | -
Ammonia:ferredoxin oxidoreductase_c2 | 2 H2O + NH3 + 6 Oxidizedferredoxin → 8 H+ + 6 Reducedferredoxin + Nitrite | cytosol_2 | 1.7.7.1 | - | -

Subsystem: Nitrogen metabolism